Lipopolysaccharide biosynthesis in Halalkalicoccus jeotgali (strain DSM 18796 / CECT 7217 / JCM 14584 / KCTC 4019 / B3)
Subsystem of Path2Models BMID000000141027, a genome-scale metabolic model of Halalkalicoccus jeotgali (strain DSM 18796 / CECT 7217 / JCM 14584 / KCTC 4019 / B3). It holds 1 reaction and 1 gene.
The model assigns no subsystems; reactions are grouped by the KEGG pathway of their KEGG reaction, so a group may be only a fragment of its pathway. Arrows are two-way because the pipeline did not curate directions.

1. (3R)-3-hydroxymyristoyl-[acyl-carrier protein]:UDP-3-O-[(3R)-3-hydroxymyristoyl]-alpha-D-glucosamine N-acetyltransferase, EC 2.3.1.191
   UDP-2,3-bis(3-hydroxytetradecanoyl)-D-glucosamine(2-) + holo-[acyl-carrier protein] <-> (3R)-3-Hydroxytetradecanoyl-[acyl-carrier protein] + UDP-3-O-[(3R)-3-hydroxytetradecanoyl]-D-glucosamine(1-)  (intracellular)
   Genes: HACJB3_RS01565 [HacjB3_01600]